Alanine, aspartate and glutamate metabolism in Gardnerella vaginalis
Subsystem of 2702.154 (emmamglass/bacterialvaginosis_interactions), a genome-scale metabolic model of Gardnerella vaginalis. It holds 9 reactions and 13 genes.
The model file names no subsystems; reactions are grouped by the subsystem or pathway that their identifiers have in BiGG, VMH, KEGG or MetaCyc, so a group may be only a fragment of its pathway.
Gene identifiers with a prefix, such as gvg:HMPREF0421_20588, appear to be sequence matches in KEGG and can belong to other species.

- Citrulline + ATP + L-Aspartate → L-Argininosuccinate + PPi + AMP + 2 H+ in the cytosol. ARGSS (EC 6.3.4.5), encoded by gvg:HMPREF0421_20588.
- L-Argininosuccinate ⇌ L-Arginine + Fumarate in the cytosol. 2-(Nomega-L-arginino)succinate arginine-lyase (fumarate-forming) (EC 4.3.2.1), encoded by gvh:HMPREF9231_0962.
- H2O + L-Glutamine → NH3 + L-Glutamate in the cytosol. GLUN (EC 3.5.1.2, 3.5.1.38, 6.3.5.4), encoded by gvh:HMPREF9231_0806 or haxi:HAALTHF_04080n or gvg:HMPREF0421_20757.
- 2-Oxoglutarate + L-Alanine ⇌ Pyruvate + L-Glutamate in the cytosol. ALT (EC 2.6.1.2), encoded by gvg:HMPREF0421_20798 or gvh:HMPREF9231_0108.
- L-Glutamine + D-fructose-6-phosphate ⇌ D-Glucosamine phosphate + L-Glutamate in the cytosol. Glucosamine--Fructose-6-Phosphate Aminotransferase (Isomerizing) (EC 2.6.1.16), encoded by gvh:HMPREF9231_0647.
- NADP + 2 L-Glutamate ⇌ NADPH + 2-Oxoglutarate + L-Glutamine + H+ in the cytosol. GOGAT (EC 1.4.1.13), encoded by dps:DP0632 or pho:PH0876.
- H2O + NADP + L-Glutamate ⇌ NADPH + NH3 + 2-Oxoglutarate + H+ in the cytosol. Glutamate Dehydrogenase 2 (EC 1.4.1.3, 1.4.1.4), encoded by dps:DP0632 or pho:PH0876.
- 2-Oxoglutarate + L-Aspartate ⇌ Oxaloacetate + L-Glutamate in the cytosol. 2-oxoglutarate-glutamate aminotransferase (EC 2.6.1.1), encoded by gvh:HMPREF9231_1230.
- ATP + NH3 + L-Glutamate → ADP + Phosphate + L-Glutamine + H+ in the cytosol. Glutamate-Ammonia Ligase (EC 6.3.1.2), encoded by gvg:HMPREF0421_20432 or gvg:HMPREF0421_20521.